One subsystem of Generated by homology with MetaCyc database (JunGeng/Microbiota-D3), a genome-scale metabolic model of Lactobacillus ultunensis DSM 16047: 3 reactions and 3 genes.

1. [acyl carrier protein] S-malonyltransferase
   Holo-malonate-decarboxylases + malonyl-CoA -> coenzyme A + Malonate-Decarboxylases-Malonyl-Form  (system)
   Genes: WP_040529896.1

2. malonate decarboxylase malonyl-[acp] decarboxylase, EC 4.1.1.87
   Malonate-Decarboxylases-Malonyl-Form + H+ -> CO2 + Malonate-Decarboxylases-Acetyl-Form  (system)
   Genes: WP_007126583.1

3. acetyl-[acyl-carrier protein]:malonate [acyl-carrier protein] transferase;malonate decarboxylase acetyl-[acp]:malonate-[acp] transferase, EC 2.3.1.187
   malonate + Malonate-Decarboxylases-Acetyl-Form -> acetate + Malonate-Decarboxylases-Malonyl-Form  (system)
   Genes: WP_040529820.1

Genes: WP_007126583.1, WP_040529896.1, WP_040529820.1

Subsystem: malonate degradation I (biotin-independent)